Cardiolipin Biosynthesis CL(i-12:0/a-13:0/a-25:0/a-15:0)[rac] (SMP0542104)

Organism: Bos taurus
Category: Metabolite Pathway / Metabolic
Propagated by homology from SMP0356921

Description
Cardiolipin (CL) is an important component of the inner mitochondrial membrane where it constitutes about 20% of the total lipid composition. It is essential for the optimal function of numerous enzymes that are involved in mitochondrial energy metabolism (Wikipedia). Cardiolipin biosynthesis occurs mainly in the mitochondria, but there also exists an alternative synthesis route for CDP-diacylglycerol that takes place in the endoplasmic reticulum. This second route may supplement this pathway. All membrane-localized enzymes are coloured dark green in the image. First, dihydroxyacetone phosphate (or glycerone phosphate) from glycolysis is used by the cytosolic enzyme glycerol-3-phosphate dehydrogenase [NAD(+)] to synthesize sn-glycerol 3-phosphate. Second, the mitochondrial outer membrane enzyme glycerol-3-phosphate acyltransferase esterifies an acyl-group to the sn-1 position of sn-glycerol 3-phosphate to form 1-acyl-sn-glycerol 3-phosphate (lysophosphatidic acid or LPA). Third, the enzyme 1-acyl-sn-glycerol-3-phosphate acyltransferase converts LPA into phosphatidic acid (PA or 1,2-diacyl-sn-glycerol 3-phosphate) by esterifying an acyl-group to the sn-2 position of the glycerol backbone. PA is then transferred to the inner mitochondrial membrane to continue cardiolipin synthesis. Fourth, magnesium-dependent phosphatidate cytidylyltransferase catalyzes the conversion of PA into CDP-diacylglycerol. Fifth, CDP-diacylglycerol--glycerol-3-phosphate 3-phosphatidyltransferase synthesizes phosphatidylglycerophosphate (PGP). Sixth, phosphatidylglycerophosphatase and protein-tyrosine phosphatase dephosphorylates PGP to form phosphatidylglycerol (PG). Last, cardiolipin synthase catalyzes the synthesis of cardiolipin by transferring a phosphatidyl group from a second CDP-diacylglycerol to PG. It requires a divalent metal cation cofactor.

Proteins
Glycerol-3-phosphate dehydrogenase [NAD(+)], cytoplasmic (GPD1, Q5EA88); Glycerol-3-phosphate dehydrogenase [NAD(+)], cytoplasmic (GPD1, Q2HJE6); Phosphatidate cytidylyltransferase 2 (CDS2, A0JNC1); CDP-diacylglycerol--glycerol-3-phosphate 3-phosphatidyltransferase, mitochondrial (PGS1, Q2KJ28); Glycerol-3-phosphate acyltransferase; 1-Acyl-sn-glycerol-3-phosphate acyltransferase epsilon; Phosphatidylglycerophosphatase and protein-tyrosine phosphatase 1; Cardiolipin synthase

Genes in the diagram
GPAM, AGPAT4, PTPMT1, CRLS1

Metabolites
Anteisotridecanoyl-CoA; CDP-DG(a-25:0/a-15:0); CDP-DG(i-12:0/a-13:0); Coenzyme A; Cytidine monophosphate; Cytidine triphosphate; Dihydroxyacetone phosphate; Glycerol 3-phosphate; Hydrogen Ion; Isododecanoyl-CoA; LysoPA(i-12:0/0:0); NAD; NADH; PA(i-12:0/a-13:0); PG(16:0/16:0); PGP(i-12:0/a-13:0); Phosphate; Pyrophosphate; Water

Reactions among these elements
1. Dihydroxyacetone phosphate + NADH => Glycerol 3-phosphate + NAD; enzyme: Glycerol-3-phosphate dehydrogenase [NAD(+)], cytoplasmic (GPD1)
2. Isododecanoyl-CoA + Glycerol 3-phosphate => Coenzyme A + LysoPA(i-12:0/0:0); enzyme: Glycerol-3-phosphate acyltransferase
3. LysoPA(i-12:0/0:0) + Anteisotridecanoyl-CoA => PA(i-12:0/a-13:0) + Coenzyme A; enzyme: 1-Acyl-sn-glycerol-3-phosphate acyltransferase epsilon
4. Cytidine triphosphate + PA(i-12:0/a-13:0) => Pyrophosphate + CDP-DG(i-12:0/a-13:0); enzyme: Phosphatidate cytidylyltransferase 2
5. CDP-DG(i-12:0/a-13:0) + Glycerol 3-phosphate => PGP(i-12:0/a-13:0) + Cytidine monophosphate; enzyme: CDP-diacylglycerol--glycerol-3-phosphate 3-phosphatidyltransferase, mitochondrial

References
PMID 16305752, PMID 16276094, PMID 19393038